Fructose and mannose metabolism in Lactobacillus crispatus
Subsystem of Lactobacillus crispatus SJ-3C-US (Tjmoutinho/Lactobacillus), a genome-scale metabolic model of Lactobacillus crispatus. It holds 6 reactions and 8 genes.
The model file names no subsystems; reactions are grouped by the subsystem or pathway that their identifiers have in BiGG, VMH, KEGG or MetaCyc, so a group may be only a fragment of its pathway.

reaction | equation | compartment | EC | gene rule | PMID
ATP:6-deoxy-L-galactose 1-phosphotransferase | ATP + L-Fucose ⇌ ADP + H+ + L-Fucose 1-phosphate | cytosol | 2.7.1.52 | 575598_._3_._peg_._851 | -
ATP:D-fructose 1-phosphotransferase | ATP + D-Fructose ⇌ ADP + H+ + D-fructose-1-phosphate | cytosol | 2.7.1.3 | 575598_._3_._peg_._230 or 575598_._3_._peg_._968 | -
ATP:D-fructose-1-phosphate 6-phosphotransferase | ATP + D-fructose-1-phosphate ⇌ ADP + H+ + D-fructose-1,6-bisphosphate | cytosol | 2.7.1.56 | 575598_._3_._peg_._851 or 575598_._3_._peg_._209 | -
D-Fructose 1-phosphate D-glyceraldehyde-3-phosphate-lyase | D-fructose-1-phosphate ⇌ Glycerone-phosphate + D-Glyceraldehyde | cytosol | 4.1.2.13 | 575598_._3_._peg_._2090 | -
L-Rhamnulose-1-phosphate lactaldehyde-lyase | L-Rhamnulose 1-phosphate ⇌ Glycerone-phosphate + L-Lactaldehyde | cytosol | 4.1.2.19 | 575598_._3_._peg_._1367 or 575598_._3_._peg_._420 | -
ATP:D-glyceraldehyde 3-phosphotransferase | ATP + D-Glyceraldehyde ⇌ ADP + H+ + Glyceraldehyde3-phosphate | cytosol | 2.7.1.28 | 575598_._3_._peg_._544 | -

Genes: 575598_._3_._peg_._544, 575598_._3_._peg_._851, 575598_._3_._peg_._209, 575598_._3_._peg_._230, 575598_._3_._peg_._968, 575598_._3_._peg_._2090, 575598_._3_._peg_._1367, 575598_._3_._peg_._420